Cardiolipin Biosynthesis CL(14:1(9Z)/15:1(9Z)/16:0/27:0) (SMP0010089, PW010947)

Organism: Saccharomyces cerevisiae
Category: Metabolite Pathway / Metabolic

Reactions and transport
1. Hydrogen Ion + Glycerone phosphate + NADPH => NADP + Glycerol 3-phosphate
2. (2E)-Hexadecenoyl-CoA + Glycerol 3-phosphate => Coenzyme A + 1-palmitoylglycerol 3-phosphate; enzyme: Glycerol-3-phosphate O-acyltransferase (GPT2, SCT1)
3. Palmityl-CoA + 1-palmitoylglycerol 3-phosphate => Coenzyme A + PA(14:1(9Z)/15:1(9Z)); enzyme: oleoyl-CoA: lysophosphatidate acyltransferase (LOA1, ALE1, TGL4, SLC1, TGL5)
4. Transport: PA(14:1(9Z)/15:1(9Z)) [Mitochondrial Outer Membrane] => PA(14:1(9Z)/15:1(9Z)) [Inner Membrane]; transporter: Ups1/Mdm35p heterodimer (UPS1, MDM35)
5. Transport: PA(14:1(9Z)/15:1(9Z)) [Endoplasmic Reticulum] => PA(14:1(9Z)/15:1(9Z)) [Mitochondrial Outer Membrane]; transporter: ERMES COMPLEX (MMM1, MDM12, MDM10, MDM34)
6. Cytidine triphosphate + PA(14:1(9Z)/15:1(9Z)) + Hydrogen Ion => Pyrophosphate + CDP-DG(14:1(9Z)/15:1(9Z)); enzyme: Phosphatidate cytidylyltransferase (CDS1, TAM41); EC 2.7.7.41
7. Glycerol 3-phosphate + CDP-DG(14:1(9Z)/15:1(9Z)) => Cytidine monophosphate + PGP(16:0/16:0) + Hydrogen Ion; enzyme: CDP-diacylglycerol--glycerol-3-phosphate 3-phosphatidyltransferase (PGS1); EC 2.7.8.5
8. Water + PGP(16:0/16:0) => PG(16:0/16:0) + Phosphate; enzyme: Phosphatidylglycerophosphatase GEP4, mitochondrial (GEP4); EC 3.1.3.27
9. PG(16:0/16:0) + CDP-DG(16:0/27:0) => Cytidine monophosphate + Hydrogen Ion + CL(14:1(9Z)/15:1(9Z)/16:0/27:0); enzyme: Cardiolipin synthase (CMP-forming) (CRD1); EC 2.7.8.41
10. CL(14:1(9Z)/15:1(9Z)/16:0/27:0) => CL(14:1(9Z)/15:1(9Z)/16:0/27:0) (the change is not specified)
11. CL(14:1(9Z)/15:1(9Z)/16:0/27:0) => 1-MLCL(0:0/14:1(9Z)/15:1(9Z)/16:0); enzyme: lipase Cldp1 (CENPK1137D_3078)
12. 1-MLCL(0:0/14:1(9Z)/15:1(9Z)/16:0) => 2-MLCL(14:1(9Z)/15:1(9Z)/16:0/0:0)
13. 2-MLCL(14:1(9Z)/15:1(9Z)/16:0/0:0) => 2-MLCL(14:1(9Z)/15:1(9Z)/16:0/0:0) (the change is not specified)
14. 2-MLCL(14:1(9Z)/15:1(9Z)/16:0/0:0) => CL(14:1(9Z)/15:1(9Z)/16:0/27:0); enzyme: transacylase Taz1p (CENPK1137D_1833)

Proteins
Glycerol-3-phosphate O-acyltransferase 2 (GPT2, P36148); Glycerol-3-phosphate O-acyltransferase 1 (SCT1, P32784); acyl-CoA:lyso-phospholipid acyltransferase (ALE1, Q08548); Probable 1-acyl-sn-glycerol-3-phosphate acyltransferase (SLC1, P33333); Lipase 4 (TGL4, P36165); Lysophosphatidic acid:oleoyl-CoA acyltransferase 1 (LOA1, Q06508); Lipase 5 (TGL5, Q12043); CDP-diacylglycerol--glycerol-3-phosphate 3-phosphatidyltransferase (PGS1, P25578); Phosphatidate cytidylyltransferase, mitochondrial (TAM41, P53230); Phosphatidylglycerophosphatase GEP4, mitochondrial (GEP4, P38812); Protein UPS1, mitochondrial (UPS1, Q05776); Mitochondrial distribution and morphology protein 34 (MDM34, P53083); Phosphatidate cytidylyltransferase (CDS1, P38221); Mitochondrial distribution and morphology protein 35 (MDM35, O60200); Maintenance of mitochondrial morphology protein 1 (MMM1, P41800); Mitochondrial distribution and morphology protein 10 (MDM10, P18409); Mitochondrial distribution and morphology protein 12 (MDM12, Q92328); Cardiolipin synthase (CMP-forming) (CRD1, Q07560); lipase Cldp1 (CENPK1137D_3078, N1P9W4); transacylase Taz1p (CENPK1137D_1833, N1NWI7)

Metabolites
(2E)-Hexadecenoyl-CoA; 1-MLCL(0:0/14:1(9Z)/15:1(9Z)/16:0); 1-palmitoylglycerol 3-phosphate; 2-MLCL(14:1(9Z)/15:1(9Z)/16:0/0:0); CDP-DG(14:1(9Z)/15:1(9Z)); CDP-DG(16:0/27:0); CL(14:1(9Z)/15:1(9Z)/16:0/27:0); Coenzyme A; Cytidine monophosphate; Cytidine triphosphate; Glycerol 3-phosphate; Glycerone phosphate; Hydrogen Ion; NADP; NADPH; PA(14:1(9Z)/15:1(9Z)); PG(16:0/16:0); PGP(16:0/16:0); Palmityl-CoA; Phosphate; Pyrophosphate; Water

Summary
The biosynthesis of cardiolipin (CL) begins in the endoplasmic reticulum. Glycerone phosphate interacts with an NADPH resulting in the release of NADP and glycerol 3-phosphate. Glycerol 3-phosphate reacts with glycerol-3-phosphate O-acyltransferase resulting in the release of 1-acyl-sn-glycerol 3-phosphate (lysophosphatidic acid or LysoPA). The resulting compound reacts with an acyl-CoA via lysophosphatidate acyltransferase, resulting in the release of a phosphatidic acid (PA or 1,2-diacyl-sn-glycerol 3-phosphate). Phosphatidic acid is transported to the mitochondrial outer membrane. Once in, it gets transported into the mitochondrial inner membrane. The phosphatidic acid reacts with cytidine triphosphate through a phosphatidate cytidyltransferase resulting in the release of a CDP-diacylglycerol (CDP-DG). The resulting compound reacts with a glycerol 3-phosphate through a CDP-diacylglycerol-glycerol-3-phosphate 3-phosphatidyltransferase resulting in the release of cytidine monophosphate and phosphatidylglycerophosphate (PGP). PGP reacts with phosphatidylglycerophosphatase GEP4 resulting in the release of phosphatidylglycerol (PG). PG reacts with a CDP-DG through a cardiolipin synthase resulting in the release of CL and cytidine monophosphate. Cardiolipin remodelling begins with the removal of an acyl chain to form 1-monolysocardiolipin (1-MLCL) via the lipase Cld1p. This is followed by the enzyme Taz1p transferring an acyl chain from a phospholipid (e.g. phosphatidylcholine) to reform cardiolipin.

References
PMID 8196651, PMID 7961476, PMID 15210723, PMID 7476212, PMID 8789261, PMID 9169874, PMID 11544256, PMID 8196765, PMID 24374639, PMID 7608137, PMID 1332308, PMID 8972579, PMID 8203164